One subsystem of Symbiobacterium_thermophilum_IAM_14863_SEED_model (yw595/SEED), a genome-scale metabolic model of Symbiobacterium thermophilum IAM 14863: 26 reactions and 14 genes.

1. Cytidine:orthophosphate alpha-D-ribosyltransferase, EC 2.4.2.2
   Phosphate + H+ + Cytidine <-> Cytosine + Ribose 1-phosphate  (cytosol)
   Genes: peg.996

2. ATP:CMP phosphotransferase, EC 2.7.4.14, 2.7.4.25
   ATP + CMP <-> ADP + CDP  (cytosol)
   Genes: peg.1606

3. ATP:nucleoside-diphosphate phosphatransferase, EC 2.7.4.6
   ATP + CDP <-> ADP + CTP  (cytosol)
   Genes: peg.1632

4. UTP:ammonia ligase(ADP-forming), EC 6.3.4.2
   ATP + NH3 + UTP <-> ADP + Phosphate + CTP + 2 H+  (cytosol)
   Genes: peg.39

5. GTP:cytidine 5'-phosphotransferase, EC 2.7.1.48
   GTP + Cytidine <-> GDP + CMP  (cytosol)
   Genes: peg.1003

6. ATP:thymidine 5'-phosphotransferase, EC 2.7.1.21
   ATP + Thymidine <-> ADP + dTMP  (cytosol)
   Genes: peg.2910

7. ATP:dTMP phosphotransferase, EC 2.7.4.9
   ATP + dTMP <-> ADP + dTDP  (cytosol)
   Genes: peg.3128

8. ATP:nucleoside-diphosphate phosphatransferase, EC 2.7.4.6
   ATP + dTDP <-> ADP + TTP  (cytosol)
   Genes: peg.1632

9. Deoxycytidine aminohydrolase, EC 3.5.4.5
   H2O + H+ + Deoxycytidine -> NH3 + Deoxyuridine  (cytosol)
   Genes: peg.509

10. ATP:deoxyuridine 5'-phosphotransferase, EC 2.7.1.21
   ATP + Deoxyuridine <-> ADP + dUMP  (cytosol)
   Genes: peg.2910

11. 5,10-Methylenetetrahydrofolate:dUMP C-methyltransferase, EC 2.1.1.45
   5-10-Methylenetetrahydrofolate + dUMP -> dTMP + Dihydrofolate  (cytosol)
   Genes: peg.2988

12. deoxyuridine:orthophosphate 2-deoxy-D-ribosyltransferase, EC 2.4.2.1
   Phosphate + H+ + Deoxyuridine <-> Uracil + deoxyribose-1-phosphate  (cytosol)
   Genes: (peg.800) or (peg.996)

13. UMP:pyrophosphate phosphoribosyltransferase, EC 2.4.2.9
   Uracil + PRPP -> PPi + UMP  (cytosol)
   Genes: peg.1209

14. ATP:uridine 5'-phosphotransferase, EC 2.7.1.48
   ATP + Uridine <-> ADP + UMP  (cytosol)
   Genes: peg.1003

15. ITP:uridine 5'-phosphotransferase, EC 2.7.1.48
   ITP + Uridine <-> IDP + UMP  (cytosol)
   Genes: peg.1003

16. ATP:nucleoside-diphosphate phosphatransferase, EC 2.7.4.6
   ATP + IDP <-> ADP + ITP  (cytosol)
   Genes: peg.1632

17. GTP:uridine 5'-phosphotransferase, EC 2.7.1.48
   GTP + Uridine <-> GDP + UMP  (cytosol)
   Genes: peg.1003

18. TRDR, EC 1.8.1.9
   NADPH + H+ + trdox <-> NADP + trdrd  (cytosol)
   Genes: (peg.1028) or (peg.2747) or (peg.925)

19. Cytidine aminohydrolase, EC 3.5.4.5
   H2O + H+ + Cytidine -> NH3 + Uridine  (cytosol)
   Genes: peg.509

20. ATP:CMP phosphotransferase, EC 2.7.4.14, 2.7.4.25
   ATP + dCMP <-> ADP + dCDP  (cytosol)
   Genes: peg.1606

21. ATP:nucleoside-diphosphate phosphatransferase, EC 2.7.4.6
   ATP + dCDP <-> ADP + dCTP  (cytosol)
   Genes: peg.1632

22. ATP:nucleoside-diphosphate phosphatransferase, EC 2.7.4.6
   ATP + dUDP <-> ADP + dUTP  (cytosol)
   Genes: peg.1632

23. ATP:cytidine 5'-phosphotransferase, EC 2.7.1.48
   ATP + Cytidine <-> ADP + CMP  (cytosol)
   Genes: peg.1003

24. ATP:nucleoside-diphosphate phosphatransferase, EC 2.7.4.6
   ATP + UDP <-> ADP + UTP  (cytosol)
   Genes: peg.1632

25. UTP:cytidine 5'-phosphotransferase, EC 2.7.1.48
   UTP + Cytidine <-> UDP + CMP  (cytosol)
   Genes: peg.1003

26. UTP:ammonia ligase(ADP-forming), EC 6.3.4.2
   H2O + ATP + L-Glutamine + UTP -> ADP + Phosphate + L-Glutamate + CTP + 2 H+  (cytosol)
   Genes: peg.39

Genes: peg.996, peg.3128, peg.1606, peg.1632, peg.1003, peg.2988, peg.2910, peg.509, peg.1028, peg.2747, peg.925, peg.39, peg.1209, peg.800

Subsystem: pyrimidine conversions